Pyruvate metabolism in Alistipes putredinis (metagenomic species pangenome msp_0090)
Subsystem of Gut microbiome atlas model msp_0090, a genome-scale metabolic model of Alistipes putredinis (metagenomic species pangenome msp_0090). It holds 10 reactions.
The model file names no subsystems; reactions are grouped by the subsystem or pathway that their identifiers have in BiGG, VMH, KEGG or MetaCyc, so a group may be only a fragment of its pathway.

- PPi + AMP + Phosphoenolpyruvate -> ATP + Phosphate + Pyruvate + H+ in the cytosol. ATP:pyruvate,orthophosphate phosphotransferase (EC 2.7.9.1), no gene assigned.
- CoA + Pyruvate -> Acetyl-CoA + Formate in the cytosol. Acetyl-CoA:formate C-acetyltransferase (EC 2.3.1.54), no gene assigned.
- H2O + Acetyl-CoA -> CoA + Acetate + H+ in the cytosol. Acetyl-CoA hydrolase (EC 3.1.2.1), no gene assigned.
- NAD + L-Malate <-> NADH + CO2 + Pyruvate in the cytosol. (S)-Malate:NADP+ oxidoreductase(oxaloacetate-decarboxylating) (EC 1.1.1.38, 1.1.1.39, 1.1.1.40, 4.1.1.3), no gene assigned.
- NADP + L-Malate <-> NADPH + CO2 + Pyruvate in the cytosol. (S)-Malate:NADP+ oxidoreductase(oxaloacetate-decarboxylating) (EC 1.1.1.38, 1.1.1.39, 1.1.1.40, 4.1.1.3), no gene assigned.
- NADH + Pyruvate + H+ -> NAD + D-Lactate in the cytosol. (R)-Lactate:NAD+ oxidoreductase (EC 1.1.1.28), no gene assigned.
- Oxaloacetate + H+ -> CO2 + Pyruvate in the cytosol. Oxaloacetate carboxy-lyase (EC 4.1.1.3), no gene assigned.
- H2O + (R)-S-Lactoylglutathione -> GSH + H+ + D-Lactate in the cytosol. S-(2-Hydroxyacyl)glutathione hydrolase (EC 3.1.2.6), no gene assigned.
- Phosphoenolpyruvate + NDP -> Pyruvate + NTP in the cytosol. NTP:pyruvate O2-phosphotransferase (EC 2.7.1.40), no gene assigned.
- (R)-S-Lactoylglutathione -> GSH + 2-Oxopropanal in the cytosol. (R)-S-Lactoylglutathione methylglyoxal-lyase (isomerizing) (EC 4.4.1.5), no gene assigned.